# Metabolic pathways - Brachybacterium saurashtrense (part 6 of 6)
KEGG pathway bsau01100
Organism: Brachybacterium saurashtrense (Prokaryotes > Bacteria > Actinomycetota > Brachybacterium)
Genes are placed on KEGG's reference pathway by orthology. The organism may not use every step.

Further reactions:
  D-Tagatose 6-phosphate <=> D-Tagatose 1,6-bisphosphate. D-Tagatose 6-phosphate + ATP <=> D-Tagatose 1,6-bisphosphate + ADP (R03236, EC 2.7.1.11). Catalysed by ATP-dependent phosphofructokinase / diphosphate-dependent phosphofructokinase: DWV08_02780.
  myo-Inositol 4-phosphate <=> myo-Inositol. myo-Inositol 4-phosphate + H2O <=> myo-Inositol + Orthophosphate (R01186, EC 3.1.3.25). Catalysed by myo-inositol-1(or 4)-monophosphatase: DWV08_03815.
  Glycerone <=> Glycerone phosphate. Phosphoenolpyruvate + Glycerone <=> Pyruvate + Glycerone phosphate (R01012, EC 2.7.1.121). Catalysed by phosphoenolpyruvate---glycerone phosphotransferase subunit DhaK: DWV08_15165; phosphoenolpyruvate---glycerone phosphotransferase subunit DhaL: dhaL (DWV08_15160); phosphoenolpyruvate---glycerone phosphotransferase subunit DhaM: DWV08_15155.
  Glycerone <=> Glycerol. Glycerol + NAD+ <=> Glycerone + NADH + H+ (R01034, EC 1.1.1.6). Catalysed by glycerol dehydrogenase: DWV08_13285.
  4-Aminobutyraldehyde <=> 4-Aminobutanoate. 4-Aminobutyraldehyde + NADP+ + H2O <=> 4-Aminobutanoate + NADPH + H+ (R01986, EC 1.2.1.3). Catalysed by aldehyde dehydrogenase (NAD+): DWV08_15500.
  4-Aminobutyraldehyde <=> 4-Aminobutanoate. 4-Aminobutyraldehyde + NAD+ + H2O <=> 4-Aminobutanoate + NADH + H+ (R02549, EC 1.2.1.3). Catalysed by aldehyde dehydrogenase (NAD+): DWV08_15500.
  L-Glutamate 5-semialdehyde <=> L-Glutamate. L-Glutamate 5-semialdehyde + NAD+ + H2O <=> L-Glutamate + NADH + H+ (R00245, EC 1.2.1.88). Catalysed by RHH-type transcriptional regulator, proline utilization regulon repressor / proline dehydrogenase / delta 1-pyrroline-5-carboxylate dehydrogenase: DWV08_06150.
  Galactitol <=> Galactitol 1-phosphate. Galactitol + Protein N(pi)-phospho-L-histidine <=> Galactitol 1-phosphate + Protein histidine (R05570, EC 2.7.1.200). Catalysed by galactitol PTS system EIIA component: DWV08_15950; galactitol PTS system EIIB component: DWV08_01890.
  D-Galactose <=> D-Tagatose (R13545, EC 5.3.1.4). Catalysed by L-arabinose isomerase: DWV08_12330.
  UDP-L-arabinose <=> UDP-L-arabinofuranose (R09009, EC 5.4.99.9). Catalysed by UDP-galactopyranose mutase: glf.
  Arabinan <=> L-Arabinose. Arabinan + H2O <=> Arabinan + L-Arabinose (R01762, EC 3.2.1.55). Catalysed by alpha-L-arabinofuranosidase: DWV08_12265, DWV08_12270.
  Lactose <=> alpha-D-Glucose + D-Galactose. Lactose + H2O <=> alpha-D-Glucose + D-Galactose (R01678, EC 3.2.1.23). Catalysed by beta-galactosidase: DWV08_10945.
  Raffinose <=> Sucrose. Raffinose + H2O <=> D-Galactose + Sucrose (R01103, EC 3.2.1.22). Catalysed by alpha-galactosidase: DWV08_16480; alpha-galactosidase: DWV08_01045, DWV08_12340.
  Raffinose <=> Melibiose. Raffinose + H2O <=> Melibiose + D-Fructose (R02410, EC 3.2.1.26). Catalysed by beta-fructofuranosidase: DWV08_16440, DWV08_16470.
  Melibiose <=> D-Glucose. Melibiose + H2O <=> D-Galactose + D-Glucose (R01101, EC 3.2.1.22). Catalysed by alpha-galactosidase: DWV08_16480; alpha-galactosidase: DWV08_01045, DWV08_12340.
  Stachyose <=> D-Gal alpha 1->6D-Gal alpha 1->6D-Glucose. Stachyose + H2O <=> D-Gal alpha 1->6D-Gal alpha 1->6D-Glucose + D-Fructose (R03635, EC 3.2.1.26). Catalysed by beta-fructofuranosidase: DWV08_16440, DWV08_16470.
  D-Gal alpha 1->6D-Gal alpha 1->6D-Glucose <=> D-Galactose. D-Gal alpha 1->6D-Gal alpha 1->6D-Glucose + H2O <=> D-Galactose + Melibiose (R05549, EC 3.2.1.22). Catalysed by alpha-galactosidase: DWV08_16480; alpha-galactosidase: DWV08_01045, DWV08_12340.
  Raffinose <=> Stachyose. Stachyose + H2O <=> Raffinose + D-Galactose (R03634, EC 3.2.1.22). Catalysed by alpha-galactosidase: DWV08_16480; alpha-galactosidase: DWV08_01045, DWV08_12340.
  sn-Glycerol 3-phosphate <=> Glycerol. sn-Glycerol 3-phosphate + H2O <=> Glycerol + Orthophosphate (R00841, EC 3.1.3.21). Catalysed by glycerol-1-phosphatase: DWV08_04170.
  sn-Glycerol 3-phosphate <=> Glycerone phosphate. sn-Glycerol 3-phosphate + NAD+ <=> Glycerone phosphate + NADH + H+ (R00842, EC 1.1.1.94). Catalysed by glycerol-3-phosphate dehydrogenase (NAD(P)+): DWV08_06675.
  sn-Glycerol 3-phosphate <=> Glycerone phosphate. sn-Glycerol 3-phosphate + NADP+ <=> Glycerone phosphate + NADPH + H+ (R00844, EC 1.1.1.94). Catalysed by glycerol-3-phosphate dehydrogenase (NAD(P)+): DWV08_06675.
  sn-Glycerol 3-phosphate <=> Glycerol. ATP + Glycerol <=> ADP + sn-Glycerol 3-phosphate (R00847, EC 2.7.1.30). Catalysed by glycerol kinase: glpK (DWV08_12665).
  sn-Glycerol 3-phosphate <=> Glycerone phosphate. sn-Glycerol 3-phosphate + FAD <=> Glycerone phosphate + FADH2 (R00848, EC 1.1.5.3). Catalysed by glycerol-3-phosphate dehydrogenase: DWV08_12675.
  Acylglycerone phosphate <=> O-Alkylglycerone phosphate. Acylglycerone phosphate + Long-chain alcohol <=> O-Alkylglycerone phosphate + Long-chain acid anion (R04311, EC 2.5.1.26). Catalysed by alkyldihydroxyacetonephosphate synthase: DWV08_11270.
  1,2-Diacyl-sn-glycerol <=> Phosphatidate. ATP + 1,2-Diacyl-sn-glycerol <=> ADP + Phosphatidate (R02240, EC 2.7.1.107). Catalysed by diacylglycerol kinase (ATP): DWV08_00770, DWV08_05500.
  1,2-Diacyl-sn-glycerol <=> 1,2-Diacyl-3-alpha-D-glucosyl-sn-glycerol. UDP-glucose + 1,2-Diacyl-sn-glycerol <=> UDP + 1,2-Diacyl-3-alpha-D-glucosyl-sn-glycerol (R10850, EC 2.4.1.337). Catalysed by 1,2-diacylglycerol 3-alpha-glucosyltransferase: DWV08_03375.
  1,2-Diacyl-3-alpha-D-glucosyl-sn-glycerol <=> alpha-Kojibiosyldiacylglycerol. UDP-glucose + 1,2-Diacyl-3-alpha-D-glucosyl-sn-glycerol <=> UDP + alpha-Kojibiosyldiacylglycerol (R05164, EC 2.4.1.208). Catalysed by 1,2-diacylglycerol-3-alpha-glucose alpha-1,2-glucosyltransferase: DWV08_03370.
  N-Acetyl-D-glucosamine 6-phosphate <=> D-Glucosamine 6-phosphate. N-Acetyl-D-glucosamine 6-phosphate + H2O <=> D-Glucosamine 6-phosphate + Acetate (R02059, EC 3.5.1.25). Catalysed by N-acetylglucosamine-6-phosphate deacetylase: DWV08_06985.
  N-Acetyl-D-glucosamine 6-phosphate <=> N-Acetyl-D-mannosamine 6-phosphate (R02087, EC 5.1.3.9). Catalysed by N-acylglucosamine-6-phosphate 2-epimerase: DWV08_01425.
  N-Acetyl-D-glucosamine 6-phosphate <=> N-Acetylmuramic acid 6-phosphate. (R)-Lactate + N-Acetyl-D-glucosamine 6-phosphate <=> N-Acetylmuramic acid 6-phosphate + H2O (R08555, EC 4.2.1.126). Catalysed by N-acetylmuramic acid 6-phosphate etherase: DWV08_10455.
  Lactosylceramide <=> Globotriaosylceramide. H2O + Globotriaosylceramide <=> D-Galactose + Lactosylceramide (R05961, EC 3.2.1.22). Catalysed by alpha-galactosidase: DWV08_16480; alpha-galactosidase: DWV08_01045, DWV08_12340.
  Globotriaosylceramide <=> Globoside. H2O + Globoside <=> N-Acetyl-D-galactosamine + Globotriaosylceramide (R05963, EC 3.2.1.52). Catalysed by hexosaminidase: DWV08_10860.
  GM3 <=> GM2. GM2 + H2O <=> GM3 + N-Acetyl-D-galactosamine (R06004, EC 3.2.1.52). Catalysed by hexosaminidase: DWV08_10860.
  CDP-diacylglycerol <=> Phosphatidylglycerophosphate. CDP-diacylglycerol + sn-Glycerol 3-phosphate <=> CMP + Phosphatidylglycerophosphate (R01801, EC 2.7.8.5). Catalysed by CDP-diacylglycerol---glycerol-3-phosphate 3-phosphatidyltransferase: pgsA (DWV08_02520).
  CDP-diacylglycerol + Phosphatidylglycerol <=> Cardiolipin. Phosphatidylglycerol + CDP-diacylglycerol <=> Cardiolipin + CMP (R02030, EC 2.7.8.41). Catalysed by cardiolipin synthase (CMP-forming): DWV08_02830.
  Cardiolipin <=> Phosphatidylglycerol. 2 Phosphatidylglycerol <=> Cardiolipin + Glycerol (R07390, EC 2.7.8.-). Catalysed by cardiolipin synthase A/B: cls (DWV08_01360), cls (DWV08_04415).
  D-Glucose 6-phosphate <=> D-Glucose. ATP + D-Glucose <=> ADP + D-Glucose 6-phosphate (R00299, EC 2.7.1.2). Catalysed by glucokinase: DWV08_01430, DWV08_04610.
  D-Glucose 6-phosphate <=> D-Fructose 6-phosphate (R00771, EC 5.3.1.9). Catalysed by glucose-6-phosphate isomerase: DWV08_02795.
  Lactosylceramide <=> Glucosylceramide. Lactosylceramide + H2O <=> Glucosylceramide + D-Galactose (R03355, EC 3.2.1.23). Catalysed by beta-galactosidase: DWV08_10945.
  Lactosylceramide sulfate <=> Gangliotriaosylceramide-II3 sulfate. Gangliotriaosylceramide-II3 sulfate + H2O <=> Lactosylceramide sulfate + N-Acetyl-D-galactosamine (R12963, EC 3.2.1.52). Catalysed by hexosaminidase: DWV08_10860.
  Cys-Gly <=> Glycine + L-Cysteine. Cys-Gly + H2O <=> L-Cysteine + Glycine (R00899, EC 3.4.11.1, 3.4.11.2). Catalysed by leucyl aminopeptidase: DWV08_05700; aminopeptidase N: pepN (DWV08_03075).
  R-S-Cysteinylglycine <=> S-Substituted L-cysteine. R-S-Cysteinylglycine + H2O <=> S-Substituted L-cysteine + Glycine (R04951, EC 3.4.11.1, 3.4.11.2). Catalysed by leucyl aminopeptidase: DWV08_05700; aminopeptidase N: pepN.
  Glutathione disulfide <=> Glutathione. Hydrogen peroxide + 2 Glutathione <=> Glutathione disulfide + 2 H2O (R00274, EC 1.11.1.9). Catalysed by glutathione peroxidase: DWV08_00425, DWV08_12960.
  L-Fucose <=> L-Fucono-1,5-lactone. L-Fucose + NAD+ <=> L-Fucono-1,5-lactone + NADH + H+ (R08926, EC 1.1.1.122). Catalysed by D-threo-aldose 1-dehydrogenase: DWV08_14490.
  L-Fucono-1,5-lactone <=> L-Fuconate. L-Fucono-1,5-lactone + H2O <=> L-Fuconate (R10689, EC 3.1.1.120). Catalysed by L-fucono-1,5-lactonase: DWV08_14495.
  Peptide <=> L-Proline. Peptide + H2O <=> L-Proline + Peptide (R00135, EC 3.4.11.5). Catalysed by proline iminopeptidase: DWV08_03120.
  4-Hydroxy-2-oxoglutarate <=> Glyoxylate. 4-Hydroxy-2-oxoglutarate <=> Pyruvate + Glyoxylate (R00470, EC 4.1.3.42). Catalysed by 2-dehydro-3-deoxyphosphogluconate aldolase / (4S)-4-hydroxy-2-oxoglutarate aldolase: DWV08_00180.
  L-Asparagine <=> L-Aspartate. L-Asparagine + H2O <=> L-Aspartate + Ammonia (R00485, EC 3.5.1.1). Catalysed by L-asparaginase: DWV08_15835.
  Formamide <=> Ammonia. Formamide + H2O <=> Formate + Ammonia (R00524, EC 3.5.1.49). Catalysed by formamidase: DWV08_03305.
  L-Asparagine <=> L-Aspartate. ATP + L-Aspartate + L-Glutamine + H2O <=> AMP + Diphosphate + L-Asparagine + L-Glutamate (R00578, EC 6.3.5.4). Catalysed by asparagine synthase (glutamine-hydrolysing): asnB (DWV08_02500).
  ITP <=> IMP. ITP + H2O <=> IMP + Diphosphate (R00720, EC 3.6.1.66). Catalysed by XTP/dITP diphosphohydrolase: rdgB.
  ITP <=> IDP. ATP + IDP <=> ADP + ITP (R00722, EC 2.7.4.6). Catalysed by nucleoside-diphosphate kinase: DWV08_02190.
  Ethanol <=> Acetaldehyde. Ethanol + NADP+ <=> Acetaldehyde + NADPH + H+ (R00746, EC 1.1.1.2). Catalysed by alcohol dehydrogenase (NADP+): DWV08_06655.
  Mannitol <=> D-Fructose. Mannitol + NAD+ <=> D-Fructose + NADH + H+ (R00868, EC 1.1.1.67). Catalysed by mannitol 2-dehydrogenase: DWV08_11835.
  Dolichyl phosphate D-mannose <=> GDP-mannose + Dolichyl phosphate. GDP-mannose + Dolichyl phosphate <=> GDP + Dolichyl phosphate D-mannose (R01009, EC 2.4.1.83). Catalysed by dolichol-phosphate mannosyltransferase: DWV08_05480.
  D-Ribose <=> D-Ribose 5-phosphate. ATP + D-Ribose <=> ADP + D-Ribose 5-phosphate (R01051, EC 2.7.1.15). Catalysed by ribokinase: DWV08_13695.
  O-Acetyl-L-homoserine <=> L-Homocysteine. O-Acetyl-L-homoserine + Hydrogen sulfide <=> L-Homocysteine + Acetate (R01287, EC 2.5.1.49). Catalysed by O-acetylhomoserine (thiol)-lyase: DWV08_06195, DWV08_10445, DWV08_11090.
  1,4-beta-D-Xylan <=> D-Xylose. D-Xylose + 1,4-beta-D-Xylan <=> 1,4-beta-D-Xylan + H2O (R01433, EC 3.2.1.37). Catalysed by xylan 1,4-beta-xylosidase: DWV08_00100.
  D-Xylose <=> D-Xylulose (R01432, EC 5.3.1.5). Catalysed by xylose isomerase: DWV08_14930.
  D-Xylose <=> Xylitol. Xylitol + Oxygen <=> D-Xylose + Hydrogen peroxide (R07152, EC 1.1.3.41). Catalysed by alditol oxidase: DWV08_12335.
  Deoxycytidine <=> dCMP. dCMP + H2O <=> Deoxycytidine + Orthophosphate (R01664, EC 3.1.3.5). Catalysed by 5'-nucleotidase: DWV08_11520, DWV08_11525; 5'-nucleotidase: DWV08_04995.
  Pyridoxal <=> Pyridoxamine. Pyridoxamine + H2O + Oxygen <=> Pyridoxal + Ammonia + Hydrogen peroxide (R01710, EC 1.4.3.5). Catalysed by pyridoxamine 5'-phosphate oxidase: DWV08_12030, pdxH.
  Pyridoxal <=> Pyridoxine. Pyridoxine + Oxygen <=> Pyridoxal + Hydrogen peroxide (R01711, EC 1.4.3.5). Catalysed by pyridoxamine 5'-phosphate oxidase: DWV08_12030, pdxH.
  (R)-S-Lactoylglutathione <=> (R)-Lactate. (R)-S-Lactoylglutathione + H2O <=> Glutathione + (R)-Lactate (R01736, EC 3.1.2.6). Catalysed by hydroxyacylglutathione hydrolase: DWV08_11730.
  O-Acetyl-L-homoserine <=> L-Homoserine. Acetyl-CoA + L-Homoserine <=> CoA + O-Acetyl-L-homoserine (R01776, EC 2.3.1.31). Catalysed by homoserine O-acetyltransferase/O-succinyltransferase: DWV08_04655.
  O-Acetyl-L-homoserine <=> L-Homocysteine. O-Acetyl-L-homoserine + Thiosulfate + Thioredoxin + H+ <=> L-Homocysteine + Sulfite + Thioredoxin disulfide + Acetate (R02026). Catalysed by O-acetylhomoserine (thiol)-lyase: DWV08_06195, DWV08_10445, DWV08_11090.
  Imidazole-4-acetaldehyde <=> Imidazole-4-acetate. Imidazole-4-acetaldehyde + NAD+ + H2O <=> Imidazole-4-acetate + NADH + H+ (R04065, EC 1.2.1.3). Catalysed by aldehyde dehydrogenase (NAD+): DWV08_15500.
  Mannitol <=> D-Mannitol 1-phosphate. D-Mannitol 1-phosphate + H2O <=> Mannitol + Orthophosphate (R02167, EC 3.1.3.22). Catalysed by mannitol-1-/sugar-/sorbitol-6-phosphatase: DWV08_02495.
  D-Mannitol 1-phosphate <=> D-Fructose 6-phosphate. D-Mannitol 1-phosphate + NAD+ <=> D-Fructose 6-phosphate + NADH + H+ (R00758, EC 1.1.1.17). Catalysed by mannitol-1-phosphate 5-dehydrogenase: DWV08_00830.
  (S)-Lactaldehyde <=> Methylglyoxal. (S)-Lactaldehyde + NAD+ <=> Methylglyoxal + NADH + H+ (R10715, EC 1.1.1.6). Catalysed by glycerol dehydrogenase: DWV08_13285.
  Nicotinamide-beta-riboside <=> Nicotinamide. Nicotinamide-beta-riboside + Orthophosphate <=> Nicotinamide + alpha-D-Ribose 1-phosphate (R02294, EC 2.4.2.1). Catalysed by purine-nucleoside phosphorylase: DWV08_08035.
  Nicotinamide-beta-riboside <=> Nicotinamide D-ribonucleotide. Nicotinamide D-ribonucleotide + H2O <=> Nicotinamide-beta-riboside + Orthophosphate (R02323, EC 3.1.3.5). Catalysed by 5'-nucleotidase: DWV08_11520, DWV08_11525; 5'-nucleotidase: DWV08_04995.
  Nicotinamide D-ribonucleotide <=> NAD+. NAD+ + H2O <=> AMP + Nicotinamide D-ribonucleotide (R00103, EC 3.6.1.22). Catalysed by NAD+ diphosphatase: DWV08_02990.
  Nicotinamide D-ribonucleotide <=> NAD+. ATP + Nicotinamide D-ribonucleotide <=> Diphosphate + NAD+ (R00137, EC 2.7.7.18). Catalysed by nicotinate-nucleotide adenylyltransferase: DWV08_06535.
  Nicotinamide D-ribonucleotide <=> Nicotinate D-ribonucleotide. Nicotinamide D-ribonucleotide + H2O <=> Nicotinate D-ribonucleotide + Ammonia (R02322, EC 3.5.1.42). Catalysed by nicotinamide-nucleotide amidase: DWV08_02525.
  L-Rhamnose <=> L-Rhamnulose (R02437, EC 5.3.1.14). Catalysed by L-rhamnose isomerase / sugar isomerase: rhaI (DWV08_12425).
  L-Rhamnulose <=> L-Rhamnulose 1-phosphate. ATP + L-Rhamnulose <=> ADP + L-Rhamnulose 1-phosphate (R03014, EC 2.7.1.5). Catalysed by rhamnulokinase: DWV08_12435.
  Deoxycytidine <=> Deoxyuridine. Deoxycytidine + H2O <=> Deoxyuridine + Ammonia (R02485, EC 3.5.4.5). Catalysed by cytidine deaminase: DWV08_08060.
  Deoxyuridine <=> dUMP. ATP + Deoxyuridine <=> ADP + dUMP (R02099, EC 2.7.1.21). Catalysed by thymidine kinase: DWV08_06140, DWV08_08545.
  Deoxyuridine <=> dUMP. dUMP + H2O <=> Deoxyuridine + Orthophosphate (R02102, EC 3.1.3.5). Catalysed by 5'-nucleotidase: DWV08_11520, DWV08_11525; 5'-nucleotidase: DWV08_04995.
  Deoxyuridine <=> Uracil. Deoxyuridine + Orthophosphate <=> Uracil + 2-Deoxy-D-ribose 1-phosphate (R02484, EC 2.4.2.4, 2.4.2.1). Catalysed by thymidine phosphorylase: DWV08_08055; purine-nucleoside phosphorylase: DWV08_08035.
  Mannitol <=> D-Mannitol 1-phosphate. Protein N(pi)-phospho-L-histidine + Mannitol <=> Protein histidine + D-Mannitol 1-phosphate (R02704, EC 2.7.1.197). Catalysed by mannitol PTS system EIICBA or EIICB component: DWV08_00835.
  beta-D-Fructose 6-phosphate <=> alpha-D-Glucose 6-phosphate. alpha-D-Glucose 6-phosphate <=> beta-D-Fructose 6-phosphate (R02740, EC 5.3.1.9). Catalysed by glucose-6-phosphate isomerase: DWV08_02795.
  2-Deoxy-D-ribose 5-phosphate <=> D-Glyceraldehyde 3-phosphate. 2-Deoxy-D-ribose 5-phosphate <=> D-Glyceraldehyde 3-phosphate + Acetaldehyde (R01066, EC 4.1.2.4). Catalysed by deoxyribose-phosphate aldolase: DWV08_08045.
  2-Deoxy-D-ribose 5-phosphate <=> Deoxyribose. 2-Deoxy-D-ribose 5-phosphate + ADP <=> Deoxyribose + ATP (R02750, EC 2.7.1.15). Catalysed by ribokinase: DWV08_13695.
  3-Oxoacyl-[acyl-carrier protein] <=> (3R)-3-Hydroxyacyl-[acyl-carrier protein]. (3R)-3-Hydroxyacyl-[acyl-carrier protein] + NADP+ <=> 3-Oxoacyl-[acyl-carrier protein] + NADPH + H+ (R02767, EC 1.1.1.100). Catalysed by 3-oxoacyl-[acyl-carrier protein] reductase: DWV08_05445, DWV08_07435, DWV08_09220, DWV08_09980, DWV08_13105, DWV08_14445.
  UDP-N-acetylmuramoyl-L-alanine <=> UDP-N-acetylmuramoyl-L-alanyl-D-glutamate. ATP + UDP-N-acetylmuramoyl-L-alanine + D-Glutamate <=> ADP + Orthophosphate + UDP-N-acetylmuramoyl-L-alanyl-D-glutamate (R02783, EC 6.3.2.9). Catalysed by UDP-N-acetylmuramoylalanine--D-glutamate ligase: DWV08_02670.
  UDP-N-acetylmuramoyl-L-alanyl-gamma-D-glutamyl-L-lysine <=> UDPMurNAc(oyl-L-Ala-D-gamma-Glu-L-Lys-D-Ala-D-Ala). ATP + UDP-N-acetylmuramoyl-L-alanyl-gamma-D-glutamyl-L-lysine + D-Alanyl-D-alanine <=> ADP + Orthophosphate + UDPMurNAc(oyl-L-Ala-D-gamma-Glu-L-Lys-D-Ala-D-Ala) (R04573, EC 6.3.2.10). Catalysed by UDP-N-acetylmuramoyl-tripeptide--D-alanyl-D-alanine ligase: murF.
  UDPMurNAc(oyl-L-Ala-D-gamma-Glu-L-Lys-D-Ala-D-Ala) <=> MurAc(oyl-L-Ala-D-gamma-Glu-L-Lys-D-Ala-D-Ala)-diphospho-undecaprenol. UDPMurNAc(oyl-L-Ala-D-gamma-Glu-L-Lys-D-Ala-D-Ala) + di-trans,poly-cis-Undecaprenyl phosphate <=> UMP + MurAc(oyl-L-Ala-D-gamma-Glu-L-Lys-D-Ala-D-Ala)-diphospho-undecaprenol (R05629, EC 2.7.8.13). Catalysed by phospho-N-acetylmuramoyl-pentapeptide-transferase: DWV08_02665.
  MurAc(oyl-L-Ala-D-gamma-Glu-L-Lys-D-Ala-D-Ala)-diphospho-undecaprenol <=> Undecaprenyl-diphospho-N-acetylmuramoyl-(N-acetylglucosamine)-L-alanyl-gamma-D-glutamyl-L-lysyl-D-alanyl-D-alanine. MurAc(oyl-L-Ala-D-gamma-Glu-L-Lys-D-Ala-D-Ala)-diphospho-undecaprenol + UDP-N-acetyl-alpha-D-glucosamine <=> Undecaprenyl-diphospho-N-acetylmuramoyl-(N-acetylglucosamine)-L-alanyl-gamma-D-glutamyl-L-lysyl-D-alanyl-D-alanine + UDP (R05662, EC 2.4.1.227). Catalysed by UDP-N-acetylglucosamine--N-acetylmuramyl-(pentapeptide) pyrophosphoryl-undecaprenol N-acetylglucosamine transferase: murG.
  XTP <=> Xanthosine 5'-phosphate. XTP + H2O <=> Xanthosine 5'-phosphate + Diphosphate (R02720, EC 3.6.1.66). Catalysed by XTP/dITP diphosphohydrolase: rdgB.
  Pantetheine <=> Pantetheine 4'-phosphate. ATP + Pantetheine <=> ADP + Pantetheine 4'-phosphate (R02971, EC 2.7.1.33). Catalysed by type I pantothenate kinase: DWV08_09100.
  3-Mercaptolactate <=> Mercaptopyruvate. 3-Mercaptolactate + NAD+ <=> Mercaptopyruvate + NADH + H+ (R03104, EC 1.1.1.27). Catalysed by L-lactate dehydrogenase: DWV08_11560.
  UDP-N-acetylmuramoyl-L-alanine <=> UDP-N-acetylmuramate. ATP + UDP-N-acetylmuramate + L-Alanine <=> ADP + Orthophosphate + UDP-N-acetylmuramoyl-L-alanine (R03193, EC 6.3.2.8). Catalysed by UDP-N-acetylmuramate--alanine ligase: murC (DWV08_02685).
  4-Trimethylammoniobutanal <=> 4-Trimethylammoniobutanoate. 4-Trimethylammoniobutanal + NAD+ + H2O <=> 4-Trimethylammoniobutanoate + NADH + H+ (R03283, EC 1.2.1.3). Catalysed by aldehyde dehydrogenase (NAD+): DWV08_15500.
  2-Carboxy-2,5-dihydro-5-oxofuran-2-acetate <=> 2-Oxo-2,3-dihydrofuran-5-acetate. 2-Carboxy-2,5-dihydro-5-oxofuran-2-acetate <=> 2-Oxo-2,3-dihydrofuran-5-acetate + CO2 (R03470, EC 4.1.1.44). Catalysed by 4-carboxymuconolactone decarboxylase: DWV08_08800.
  Carbamate <=> Carbamoyl phosphate. ATP + Carbamate <=> ADP + Carbamoyl phosphate (R01395, EC 6.3.5.5). Catalysed by carbamoyl-phosphate synthase large subunit: DWV08_04870; carbamoyl-phosphate synthase small subunit: DWV08_04865.
  D-Allose 6-phosphate <=> D-Allulose 6-phosphate (R09030, EC 5.3.1.6). Catalysed by ribose 5-phosphate isomerase B: DWV08_03110, DWV08_12605, DWV08_14410.
  L-Selenocysteine <=> L-Alanine + Hydrogen selenide. L-Selenocysteine + Reduced acceptor <=> Hydrogen selenide + L-Alanine + Acceptor (R03599, EC 4.4.1.16). Catalysed by cysteine desulfurase / selenocysteine lyase: sufS (DWV08_05810).
  Hydrogen selenide <=> Selenophosphoric acid. ATP + Hydrogen selenide + H2O <=> AMP + Selenophosphoric acid + Orthophosphate (R03595, EC 2.7.9.3). Catalysed by selenide, water dikinase: selD (DWV08_02075).
  Selenophosphoric acid <=> L-Selenocysteinyl-tRNA(Sec). L-Seryl-tRNA(Sec) + Selenophosphoric acid <=> L-Selenocysteinyl-tRNA(Sec) + Orthophosphate (R08219, EC 2.9.1.1). Catalysed by L-seryl-tRNA(Ser) seleniumtransferase: DWV08_02085.
  2-Dehydro-3-deoxy-L-fuconate <=> L-Fuconate. L-Fuconate <=> 2-Dehydro-3-deoxy-L-fuconate + H2O (R03688, EC 4.2.1.68). Catalysed by L-fuconate dehydratase: DWV08_14480.
  Phylloquinone <=> Phylloquinol. Phylloquinone + NADH + H+ <=> Phylloquinol + NAD+ (R03816, EC 1.6.5.2). Catalysed by NAD(P)H dehydrogenase (quinone): DWV08_12740, DWV08_13650.
  Glutaminyl-tRNA <=> L-Glutamyl-tRNA(Gln). Glutaminyl-tRNA + L-Glutamate + Orthophosphate + ADP <=> L-Glutamyl-tRNA(Gln) + L-Glutamine + ATP + H2O (R03905, EC 6.3.5.7). Catalysed by aspartyl-tRNA(Asn)/glutamyl-tRNA(Gln) amidotransferase subunit A: DWV08_06865; aspartyl-tRNA(Asn)/glutamyl-tRNA(Gln) amidotransferase subunit B: DWV08_06860; aspartyl-tRNA(Asn)/glutamyl-tRNA(Gln) amidotransferase subunit C: DWV08_06870.
  Globoside <=> alpha-D-Galactosyl-(1->4)-beta-D-galactosyl-(1->4)-beta-D-glucosyl-(1<->1)-ceramide. alpha-D-Galactosyl-(1->4)-beta-D-galactosyl-(1->4)-beta-D-glucosyl-(1<->1)-ceramide + N-Acetyl-D-galactosamine <=> Globoside + H2O (R04184, EC 3.2.1.52). Catalysed by hexosaminidase: DWV08_10860.
  alpha-D-Galactosyl-(1->4)-beta-D-galactosyl-(1->4)-beta-D-glucosyl-(1<->1)-ceramide <=> Lactosylceramide. alpha-D-Galactosyl-(1->4)-beta-D-galactosyl-(1->4)-beta-D-glucosyl-(1<->1)-ceramide + H2O <=> D-Galactose + Lactosylceramide (R03618, EC 3.2.1.22). Catalysed by alpha-galactosidase: DWV08_16480; alpha-galactosidase: DWV08_01045, DWV08_12340.
  2-Methylbut-2-enoyl-CoA <=> (S)-2-Methylbutanoyl-CoA. (S)-2-Methylbutanoyl-CoA + Acceptor <=> 2-Methylbut-2-enoyl-CoA + Reduced acceptor (R03172, EC 1.3.8.5). Catalysed by short-chain 2-methylacyl-CoA dehydrogenase: DWV08_14380.
  N-Acetyl-D-galactosaminyl-(N-acetylneuraminyl)-D-galactosyl-D-glucosylceramide <=> GM3. N-Acetyl-D-galactosaminyl-(N-acetylneuraminyl)-D-galactosyl-D-glucosylceramide + H2O <=> GM3 + N-Acetyl-D-galactosamine (R04586, EC 3.2.1.52). Catalysed by hexosaminidase: DWV08_10860.
  GM3 <=> Lactosylceramide. Lactosylceramide + N-Acetylneuraminate <=> GM3 + H2O (R03491, EC 3.2.1.18). Catalysed by sialidase-1: DWV08_01415, DWV08_01420.
  Phenylpropanoate <=> cis-3-(Carboxy-ethyl)-3,5-cyclo-hexadiene-1,2-diol. Phenylpropanoate + Oxygen + NADH + H+ <=> cis-3-(Carboxy-ethyl)-3,5-cyclo-hexadiene-1,2-diol + NAD+ (R06782, EC 1.14.12.19). Catalysed by 3-phenylpropionate/trans-cinnamate dioxygenase ferredoxin reductase component: DWV08_15895; 3-phenylpropionate/trans-cinnamate dioxygenase ferredoxin component: DWV08_04805.
  5-Hydroxyindoleacetaldehyde <=> 5-Hydroxyindoleacetate. 5-Hydroxyindoleacetaldehyde + NAD+ + H2O <=> 5-Hydroxyindoleacetate + H+ + NADH (R04903, EC 1.2.1.3). Catalysed by aldehyde dehydrogenase (NAD+): DWV08_15500.
  L-Selenocystathionine <=> Selenohomocysteine. L-Selenocystathionine + H2O <=> Selenohomocysteine + Ammonia + Pyruvate (R04941, EC 4.4.1.13). Catalysed by cysteine-S-conjugate beta-lyase: DWV08_01350.
  Selenohomocysteine <=> L-Selenomethionine. Selenohomocysteine + 5-Methyltetrahydropteroyltri-L-glutamate <=> L-Selenomethionine + Tetrahydropteroyltri-L-glutamate (R09365, EC 2.1.1.14). Catalysed by 5-methyltetrahydropteroyltriglutamate--homocysteine methyltransferase: DWV08_02215, DWV08_03470.
  L-Selenomethionine <=> Selenomethionyl-tRNA(Met). ATP + L-Selenomethionine + tRNA(Met) <=> AMP + Diphosphate + Selenomethionyl-tRNA(Met) (R04773, EC 6.1.1.10). Catalysed by methionyl-tRNA synthetase: DWV08_06165.
  D-Urobilinogen <=> Bilirubin beta-diglucuronide. Bilirubin beta-diglucuronide + 2 H2O + 3 Reduced acceptor <=> D-Urobilinogen + 2 D-Glucuronate + 3 Acceptor (R04979, EC 3.2.1.31). Catalysed by beta-glucuronidase: DWV08_16565.
  GA2 <=> Lactosylceramide. GA2 + H2O <=> Lactosylceramide + N-Acetyl-D-galactosamine (R03492, EC 3.2.1.52). Catalysed by hexosaminidase: DWV08_10860.
  trans-3-Chloroacrylic acid <=> trans-3-Chloroallyl aldehyde. trans-3-Chloroallyl aldehyde + H2O <=> trans-3-Chloroacrylic acid + 2 H+ (R05237, EC 1.2.1.3). Catalysed by aldehyde dehydrogenase (NAD+): DWV08_15500.
  cis-3-Chloroacrylic acid <=> cis-3-Chloroallyl aldehyde. cis-3-Chloroallyl aldehyde + H2O <=> cis-3-Chloroacrylic acid + 2 H+ (R05238, EC 1.2.1.3). Catalysed by aldehyde dehydrogenase (NAD+): DWV08_15500.
  Chloroacetic acid <=> Chloroacetaldehyde. Chloroacetaldehyde + NAD+ + H2O <=> Chloroacetic acid + NADH + H+ (R05286, EC 1.2.1.3). Catalysed by aldehyde dehydrogenase (NAD+): DWV08_15500.
  cis-2-Chloro-4-carboxymethylenebut-2-en-1,4-olide <=> 2-Chloromaleylacetate. cis-2-Chloro-4-carboxymethylenebut-2-en-1,4-olide + H2O <=> 2-Chloromaleylacetate (R05511, EC 3.1.1.45). Catalysed by carboxymethylenebutenolidase: DWV08_09805.
  4-Chlorocatechol <=> 5-Chloro-2-hydroxymuconic semialdehyde. 4-Chlorocatechol + Oxygen <=> 5-Chloro-2-hydroxymuconic semialdehyde (R05406, EC 1.13.11.2). Catalysed by catechol 2,3-dioxygenase: DWV08_15080.
  D-Galactarate <=> 5-Dehydro-4-deoxy-D-glucarate. D-Galactarate <=> 5-Dehydro-4-deoxy-D-glucarate + H2O (R05608, EC 4.2.1.42). Catalysed by L-talarate/galactarate dehydratase: DWV08_06075.
  (R)-Lipoate <=> Lipoyl-AMP. ATP + (R)-Lipoate <=> Diphosphate + Lipoyl-AMP (R07770, EC 6.3.1.20). Catalysed by lipoate---protein ligase: DWV08_02100.
  4-Fluoromuconolactone <=> 2-Maleylacetate. 4-Fluoromuconolactone + H2O <=> 2-Maleylacetate + Hydrofluoric acid (R08121, EC 3.1.1.45). Catalysed by carboxymethylenebutenolidase: DWV08_09805.
  N-Acetyl-D-galactosamine <=> N-Acetyl-alpha-D-galactosamine 1-phosphate. N-Acetyl-D-galactosamine + ATP <=> N-Acetyl-alpha-D-galactosamine 1-phosphate + ADP (R08967, EC 2.7.1.157). Catalysed by N-acetylgalactosamine kinase: DWV08_11750.
  1D-chiro-Inositol <=> 1-Keto-D-chiro-inositol. 1D-chiro-Inositol + NAD+ <=> 1-Keto-D-chiro-inositol + NADH + H+ (R09951, EC 1.1.1.369). Catalysed by myo-inositol 2-dehydrogenase / D-chiro-inositol 1-dehydrogenase: DWV08_14330, DWV08_14590.
  Linamarin <=> Acetone cyanohydrin. Linamarin + H2O <=> Acetone cyanohydrin + beta-D-Glucose (R10040, EC 3.2.1.21). Catalysed by beta-glucosidase: DWV08_07535, DWV08_08405, DWV08_14960.
  Propane-1,2-diol <=> Hydroxyacetone. Propane-1,2-diol + NAD+ <=> Hydroxyacetone + NADH + H+ (R10717, EC 1.1.1.6). Catalysed by glycerol dehydrogenase: DWV08_13285.
  (S)-2-Aminobutanoate <=> 2-Oxobutanoate. (S)-2-Aminobutanoate + 2-Oxoglutarate <=> 2-Oxobutanoate + L-Glutamate (R10991, EC 2.6.1.42). Catalysed by branched-chain amino acid aminotransferase: DWV08_06810.
  (R)-Lipoate <=> Enzyme N6-(lipoyl)lysine. ATP + (R)-Lipoate + [Lipoyl-carrier protein]-L-lysine <=> Protein N6-(lipoyl)lysine + AMP + Diphosphate (R11143, EC 6.3.1.20). Catalysed by lipoate---protein ligase: DWV08_02100.
  (R)-Lipoate <=> Lipoylprotein. ATP + (R)-Lipoate + Glycine cleavage system H <=> Lipoylprotein + AMP + Diphosphate (R12433, EC 6.3.1.20). Catalysed by lipoate---protein ligase: DWV08_02100.
  Dihydrolipoate <=> Dihydrolipoyl-AMP. ATP + Dihydrolipoate <=> Dihydrolipoyl-AMP + Diphosphate (R12434). Catalysed by lipoate---protein ligase: DWV08_02100.
  Daidzin <=> Daidzein. Daidzin + H2O <=> Daidzein + beta-D-Glucose (R13051, EC 3.2.1.21). Catalysed by beta-glucosidase: DWV08_07535, DWV08_08405, DWV08_14960.
  Acyl-[acyl-carrier protein] + Malonyl-[acyl-carrier protein] <=> 3-Oxoacyl-[acyl-carrier protein] + CO2 + Acyl-carrier protein (R02768, EC 2.3.1.179). Catalysed by 3-oxoacyl-[acyl-carrier-protein] synthase II: DWV08_05850.

Other genes on the map:
  atpB (DWV08_07030): ATP synthase F0 subunit A [K02108]
  DWV08_07020: F0F1 ATP synthase subunit B [K02109]
  atpE (DWV08_07025): ATP synthase F0 subunit C [K02110]
  DWV08_07010: F0F1 ATP synthase subunit alpha [K02111; EC 7.1.2.2, 7.2.2.1]
  atpD (DWV08_07000): F0F1 ATP synthase subunit beta [K02112; EC 7.1.2.2, 7.2.2.1]
  DWV08_07015: F0F1 ATP synthase subunit delta [K02113]
  DWV08_06995: F0F1 ATP synthase subunit epsilon [K02114]
  DWV08_07005: F0F1 ATP synthase subunit gamma [K02115]
  ctaD (DWV08_04555): cytochrome c oxidase subunit I [K02274; EC 7.1.1.9]
  coxB (DWV08_04550): cytochrome c oxidase subunit II [K02275; EC 7.1.1.9]
  DWV08_04585: heme-copper oxidase subunit III [K02276; EC 7.1.1.9]
  nagB (DWV08_04125): glucosamine-6-phosphate deaminase [K02564; EC 3.5.99.6]
  DWV08_02650: penicillin-binding protein 2 [K03587; EC 3.4.16.4]
  DWV08_04120: NAD(P)/FAD-dependent oxidoreductase [K03885; EC 1.6.5.9]
  DWV08_11530: NAD(P)/FAD-dependent oxidoreductase [K03885; EC 1.6.5.9]
  DWV08_04580: cystathionine beta-lyase [K03889; EC 7.1.1.8]
  DWV08_04575: Rieske (2Fe-2S) protein [K03890; EC 7.1.1.8]
  DWV08_04570: ubiquinol-cytochrome c reductase cytochrome b subunit [K03891; EC 7.1.1.8]
  DWV08_11195: penicillin-binding protein 2 [K05364]
  DWV08_03645: D-alanyl-D-alanine carboxypeptidase [K07259; EC 3.4.16.4, 3.4.21.-]
  DWV08_07290: oligoribonuclease [K18479; EC 5.3.1.31]
  DWV08_04560: cytochrome c oxidase subunit 4 [K27109; EC 7.1.1.9]

Modules complete in this genome:
  Valine/isoleucine biosynthesis, pyruvate => valine / 2-oxobutanoate => isoleucine (M00019)
  Serine biosynthesis, glycerate-3P => serine (M00020)
  Cysteine biosynthesis, serine => cysteine (M00021)
  C10-C20 isoprenoid biosynthesis, bacteria (M00364)
  C10-C20 isoprenoid biosynthesis, archaea (M00365)
  Histidine biosynthesis, PRPP => histidine (M00026)
  Ornithine biosynthesis, glutamate => ornithine (M00028)
  De novo purine biosynthesis, PRPP + glutamine => IMP (M00048)
  Adenine ribonucleotide biosynthesis, IMP => ADP,ATP (M00049)
  Guanine ribonucleotide biosynthesis, IMP => GDP,GTP (M00050)
  Pyrimidine ribonucleotide biosynthesis, UMP => UDP/UTP,CDP/CTP (M00052)
  Ectoine biosynthesis, aspartate => ectoine (M00033)
  Deoxyribonucleotide biosynthesis, ADP/GDP/CDP/UDP => dATP/dGTP/dCTP/dUTP (M00053)
  beta-Oxidation, acyl-CoA synthesis (M00086)
  C1-unit interconversion, prokaryotes (M00140)
  Histidine degradation, histidine => N-formiminoglutamate => glutamate (M00045)
  Succinate dehydrogenase, prokaryotes (M00149)
  Citrate cycle, first carbon oxidation, oxaloacetate => 2-oxoglutarate (M00010)
  Citrate cycle, second carbon oxidation, 2-oxoglutarate => oxaloacetate (M00011)
  Glycolysis, core module involving three-carbon compounds (M00002)
  Pentose phosphate pathway (Pentose phosphate cycle) (M00004)
  PRPP biosynthesis, ribose-5P => PRPP (M00005)
  Pentose phosphate pathway, oxidative phase, glucose-6P => ribulose-5P (M00006)
  Glycolysis (Embden-Meyerhof pathway), glucose => pyruvate (M00001)
  NAD biosynthesis, aspartate => quinolinate => NAD (M00115)
  Pentose phosphate pathway, non-oxidative phase, fructose-6P => ribose-5P (M00007)
  Citrate cycle (TCA cycle, Krebs cycle) (M00009)
  Proline biosynthesis, glutamate => proline (M00015)
  Lysine biosynthesis, succinyl-DAP pathway, aspartate => lysine (M00016)
  Threonine biosynthesis, aspartate => homoserine => threonine (M00018)
  Coenzyme A biosynthesis, pantothenate => CoA (M00120)
  C5 isoprenoid biosynthesis, non-mevalonate pathway (M00096)
  Cytochrome bc1 complex respiratory unit (M00151)
  Cytochrome c oxidase, prokaryotes (M00155)
  UDP-Glc biosynthesis, Glc => UDP-Glc (M00549)
  Glycine cleavage system (M00621)
  Dissimilatory nitrate reduction, nitrate => ammonia (M00530)
  Isoleucine biosynthesis, threonine => 2-oxobutanoate => isoleucine (M00570)
  F-type ATPase, prokaryotes and chloroplasts (M00157)
  Phosphate acetyltransferase-acetate kinase pathway, acetyl-CoA => acetate (M00579)
  Leucine biosynthesis, 2-oxoisovalerate => 2-oxoisocaproate (M00432)
  Pyruvate oxidation, pyruvate => acetyl-CoA (M00307)
  Arginine biosynthesis, ornithine => arginine (M00844)
  Siroheme biosynthesis, glutamyl-tRNA => siroheme (M00846)
  dTDP-L-Rha biosynthesis, Glc-1P => dTDP-L-Rha (M00793)
  Lipoic acid biosynthesis, plants and bacteria, octanoyl-ACP => dihydrolipoyl-E2/H (M00881)
  Pyrimidine deoxyribonucleotide biosynthesis, UDP => dTTP (M00938)
  Betaine degradation, bacteria, betaine => pyruvate (M00975)
  Proline degradation, proline => glutamate (M00970)
  UDP-GlcNAc biosynthesis, prokaryotes, Fru-6P => UDP-GlcNAc (M00909)
  Pyridoxal phosphate biosynthesis, R5P + glyceraldehyde-3P + glutamine => pyridoxal-P (M00916)
  Thiamine salvage pathway, HMP/HET => TMP (M00899)
  UDP-MurNAc biosynthesis, Fru-6P => UDP-MurNAc (M00995)
  UDP-ManNAcA biosynthesis, UDP-GlcNAc => UDP-ManNAcA (M01014)
  UDP-Galf biosynthesis, UDP-Glc => UDP-Galf (M01004)
  Methylcitrate cycle (M00982)
  GDP-Man biosynthesis, Fru-6P => GDP-Man (M01000)
